One subsystem of Path2Models BMID000000140366, a genome-scale metabolic model of Shewanella amazonensis (strain ATCC BAA-1098 / SB2B): 3 reactions and 5 genes.
The model assigns no subsystems; reactions are grouped by the KEGG pathway of their KEGG reaction, so a group may be only a fragment of its pathway. Arrows are two-way because the pipeline did not curate directions.

- H(+) + NADH(2-) + 3-oxoadipyl-CoA(5-) ⇌ 3-hydroxyadipyl-CoA + NAD(+) in the intracellular. (S)-3-hydroxyacyl-CoA:NAD+ oxidoreductase (EC 1.1.1.157, 1.1.1.35), encoded by Sama_0032 or Sama_2167 or MetaCyc_GH0T_32_MONOMER or MetaCyc_GH0T_2252_MONOMER.
- H2O + 2,3-didehydroadipoyl-CoA ⇌ 3-hydroxyadipyl-CoA in the intracellular. (3S)-3-hydroxyacyl-CoA hydro-lyase (EC 4.2.1.17), encoded by Sama_0032 or Sama_2167.
- H2O + NADP(+) + 6-oxohexanoate ⇌ 2 H(+) + adipate(2-) + NADPH in the intracellular. 6-oxohexanoate:NADP oxidoreductase (EC 1.2.1.4, 1.2.1.63), encoded by Sama_1529.

Subsystem: Caprolactam degradation